Fructose and mannose metabolism in Sulcia muelleri (strain CARI)
Subsystem of Path2Models BMID000000141803, a genome-scale metabolic model of Sulcia muelleri (strain CARI). It holds 6 reactions and 4 genes.
The model assigns no subsystems; reactions are grouped by the KEGG pathway of their KEGG reaction, so a group may be only a fragment of its pathway. Arrows are two-way because the pipeline did not curate directions.

1. D-fructose-1,6-bisphosphate D-glyceraldehyde-3-phosphate-lyase (glycerone-phosphate-forming), EC 4.1.2.13
   D-fructofuranose 1,6-bisphosphate(4-) <=> D-glyceraldehyde 3-phosphate + glycerone phosphate  (intracellular)
   Genes: SMCARI_230 or MetaCyc_GH8S_230_MONOMER

2. D-glyceraldehyde-3-phosphate aldose-ketose-isomerase, EC 5.3.1.1
   glycerone phosphate <=> D-glyceraldehyde 3-phosphate  (intracellular)

3. D-Fructose 1-phosphate D-glyceraldehyde-3-phosphate-lyase, EC 4.1.2.13
   D-glyceraldehyde + glycerone phosphate <=> D-fructofuranose 1-phosphate(2-)  (intracellular)
   Genes: SMCARI_230 or MetaCyc_GH8S_230_MONOMER

4. ATP:D-fructose-6-phosphate 1-phosphotransferase, EC 2.7.1.11
   H(+) + D-fructofuranose 1,6-bisphosphate(4-) + ADP <=> ATP + beta-D-fructofuranose 6-phosphate(2-)  (intracellular)
   Genes: SMCARI_278 or MetaCyc_GH8S_278_MONOMER

5. D-Fructose-1,6-bisphosphate 1-phosphohydrolase, EC 3.1.3.11
   H2O + D-fructofuranose 1,6-bisphosphate(4-) <=> beta-D-fructofuranose 6-phosphate(2-) + phosphate  (intracellular)
   Genes: SMCARI_278

6. diphosphate:D-fructose-6-phosphate 1-phosphotransferase, EC 2.7.1.90
   H(+) + D-fructofuranose 1,6-bisphosphate(4-) + phosphate <=> diphosphate(3-) + beta-D-fructofuranose 6-phosphate(2-)  (intracellular)
   Genes: SMCARI_278 or MetaCyc_GH8S_278_MONOMER

Genes: SMCARI_230, MetaCyc_GH8S_230_MONOMER, SMCARI_278, MetaCyc_GH8S_278_MONOMER